One subsystem of AGORA2 Streptococcus oralis SK100, a genome-scale metabolic model of Streptococcus oralis SK100, version 2.01: 11 reactions and 12 genes.

1. adenylsuccinate lyase, EC 4.3.2.2
   N6-(1,2-Dicarboxyethyl)-AMP ⇌ AMP + Fumarate  (cytosol)
   Genes: (HMPREF1114_RS04525 or WP_000572898.1 or HMPREF1114_RS04485) or (HMPREF1114_RS04485 or HMPREF1114_RS04525 or WP_000572898.1)

2. adenylosuccinate lyase, EC 4.3.2.2
   (S)-2-[5-Amino-1-(5-phospho-D-ribosyl)imidazole-4-carboxamido]succinate ⇌ 5-Amino-1-(5-Phospho-D-ribosyl)imidazole-4-carboxamide + Fumarate  (cytosol)
   Genes: (WP_000572898.1 or HMPREF1114_RS04525 or HMPREF1114_RS04485) or (HMPREF1114_RS04485 or HMPREF1114_RS04525 or WP_000572898.1)

3. Phosphoribosylaminoimidazolecarboxamide Formyltransferase, EC 2.1.2.3
   10-Formyltetrahydrofolate + 5-Amino-1-(5-Phospho-D-ribosyl)imidazole-4-carboxamide ⇌ 5-Formamido-1-(5-phospho-D-ribosyl)imidazole-4-carboxamide + 5,6,7,8-Tetrahydrofolate  (cytosol)
   Genes: 1095740.3.362_12.peg

4. IMP Cyclohydrolase, EC 2.1.2.3, 3.5.4.10
   H2O + IMP ⇌ 5-Formamido-1-(5-phospho-D-ribosyl)imidazole-4-carboxamide  (cytosol)
   Genes: 1095740.3.362_12.peg

5. Glutamine Phosphoribosyldiphosphate Amidotransferase, EC 2.4.2.14
   L-glutamine + H2O + 5-Phospho-alpha-D-ribose 1-diphosphate → L-glutamate + Diphosphate + 5-Phospho-beta-D-ribosylamine  (cytosol)
   Genes: 1095740.3.366.peg

6. phosphoribosylglycinamide synthetase, EC 6.3.4.13
   ATP + Glycine + 5-Phospho-beta-D-ribosylamine → ADP + N1-(5-Phospho-D-ribosyl)glycinamide + H+ + phosphate  (cytosol)
   Genes: 1095740.3.359.peg

7. phosphoribosylglycinamide formyltransferase, irreversible, EC 2.1.2.2
   10-Formyltetrahydrofolate + N1-(5-Phospho-D-ribosyl)glycinamide → N2-Formyl-N1-(5-phospho-D-ribosyl)glycinamide + H+ + 5,6,7,8-Tetrahydrofolate  (cytosol)
   Genes: 1095740.3.364_3.peg

8. Phosphoribosylformylglycinamidine Synthase, EC 6.3.5.3
   ATP + N2-Formyl-N1-(5-phospho-D-ribosyl)glycinamide + L-glutamine + H2O → ADP + 2-(Formamido)-N1-(5-phospho-D-ribosyl)acetamidine + L-glutamate + H+ + phosphate  (cytosol)
   Genes: 1095740.3.367_5_6.peg or 1095740.3.367_5_6.peg

9. phosphoribosylaminoimidazole synthase, EC 6.3.3.1
   ATP + 2-(Formamido)-N1-(5-phospho-D-ribosyl)acetamidine → ADP + 5-amino-1-(5-phospho-D-ribosyl)imidazole + 2 H+ + phosphate  (cytosol)
   Genes: 1095740.3.365_8.peg

10. Phosphoribosylaminoimidazole carboxylase, EC 4.1.1.21
   5-amino-1-(5-phospho-D-ribosyl)imidazole + ATP + Bicarbonate → 5-amino-1-(5-phospho-D-ribosyl)imidazole-4-carboxylate + ADP + H+ + phosphate  (cytosol)
   Genes: 1095740.3.357_9.peg or 1095740.3.358_22.peg

11. phosphoribosylaminoimidazolesuccinocarboxamide synthase, EC 6.3.2.6
   5-amino-1-(5-phospho-D-ribosyl)imidazole-4-carboxylate + L-aspartate + ATP → (S)-2-[5-Amino-1-(5-phospho-D-ribosyl)imidazole-4-carboxamido]succinate + ADP + H+ + phosphate  (cytosol)
   Genes: 1095740.3.368_10.peg

Genes: HMPREF1114_RS04525, WP_000572898.1, HMPREF1114_RS04485, 1095740.3.362_12.peg, 1095740.3.357_9.peg, 1095740.3.358_22.peg, 1095740.3.364_3.peg, 1095740.3.366.peg, 1095740.3.359.peg, 1095740.3.365_8.peg, 1095740.3.368_10.peg, 1095740.3.367_5_6.peg

Subsystem: Purine synthesis